A KEGG organism pathway
Organism: Roseovarius sp. THAF27 (Prokaryotes > Bacteria > Alphaproteobacteria > Roseovarius)
Derived from the reference map by orthology, which does not show that the pathway is active here.

Genes
* hutH (FIU89_07550): histidine ammonia-lyase [K01745; EC 4.3.1.3]

Name of this pathway: Cornified envelope formation - Roseovarius sp. THAF27
KEGG pathway roh04382
Class: Organismal Systems > Development and regeneration
